glycolate and glyoxylate degradation I in an organism or community that the file does not name
Subsystem of GCA_003697165.2 (dienerlab/2026_strain_course), a genome-scale metabolic model of an organism or community that the file does not name. It holds 6 reactions and 11 genes.

1. Glycolate oxidase (rxn08655_c0), EC 1.1.99.14
   Glycolate + Ubiquinone-8 -> Glyoxalate + Ubiquinol-8  (cytosol)
   Genes: CP033092_2_739 and CP033092_2_740 and CP033092_2_741

2. glyoxylate carboxy-lyase (dimerizing; tartronate-semialdehyde-forming) (rxn00010_c0), EC 4.1.1.47
   H+ + 2 Glyoxalate -> CO2 + Tartronate semialdehyde  (cytosol)
   Genes: CP033092_2_27 or CP033092_2_3293 or CP033092_2_3692 or CP033092_2_4531
   KEGG R00013; MetaNetX MNXR100303

3. (R)-Glycerate:NAD+ oxidoreductase (rxn01280_c0), EC 1.1.1.60
   H+ + Tartronate semialdehyde + NADH -> NAD + Glycerate  (cytosol)
   Genes: CP033092_2_3291 or CP033092_2_586
   KEGG R01745; MetaNetX MNXR100682

4. ATP:(R)-glycerate 2-phosphotransferase (rxn08647_c0), EC 2.7.1.165
   ATP + Glycerate -> H+ + ADP + 2-Phospho-D-glycerate  (cytosol)
   Genes: CP033092_2_3287 or CP033092_2_587
   KEGG R08572; MetaNetX MNXR100329

5. (R)-Glycerate:NADP+ oxidoreductase (rxn01281_c0), EC 1.1.1.60
   H+ + Tartronate semialdehyde + NADPH -> NADP + Glycerate  (cytosol)
   Genes: CP033092_2_3291 or CP033092_2_586
   KEGG R01747; MetaNetX MNXR107151

6. Glycolate:(FAD) 2-oxidoreductase (rxn11933_c0), EC 1.1.99.14
   H+ + FAD + Glycolate -> Glyoxalate + FADH2  (cytosol)
   Genes: CP033092_2_739 and CP033092_2_740 and CP033092_2_741

Genes: CP033092_2_27, CP033092_2_3293, CP033092_2_3692, CP033092_2_4531, CP033092_2_3291, CP033092_2_586, CP033092_2_3287, CP033092_2_587, CP033092_2_739, CP033092_2_740, CP033092_2_741